SRR9274620.asm1 (Gibbons-Lab/2021_microbiome_course_data): Glycine, serine and threonine metabolism
Organism: an organism or community that the file does not name
7 reactions and 6 genes.
The model file names no subsystems; reactions are grouped by the subsystem or pathway that their identifiers have in BiGG, VMH, KEGG or MetaCyc, so a group may be only a fragment of its pathway.

reaction | equation | compartment | EC | gene rule | PMID
ALAS | Glycine + H+ + Succinyl-CoA ⇌ 5-Amino-4-oxopentanoate + CO2 + CoA | cytosol | - | - | -
CHOLD3 | Choline + NADP+ → Betaine aldehyde + H+ + NADPH | cytosol | - | k141_37_560 or k141_37_634 | -
Glycine-cleavage complex | Glycine + H+ + Lipoylprotein S2X → S Aminomethyldihydrolipoylprotein CH6NS2X + CO2 | cytosol | 1.4.4.2 | k141_11_29 | -
2-Oxobutanoate dehydrogenase, cytosolic | 2-Oxobutanoate + CoA + NAD+ → CO2 + NADH + Propanoyl-CoA | cytosol | - | k141_34_397 | -
SERDA | L-Serine → 2-aminoprop-2-enoate + H2O + H+ | cytosol | - | k141_37_288 | -
APDH | 2-aminoprop-2-enoate + H2O + H+ → Ammonium + Pyruvate | cytosol | - | - | -
L-serine ammonia-lyase | L-Serine → H+ + Ammonia + Pyruvate | cytosol | 4.3.1.15, 4.3.1.17, 4.3.1.19 | k141_3_52 | -